De Novo Triacylglycerol Biosynthesis TG(18:1(11Z)/18:1(11Z)/22:2(13Z,16Z)) (SMP0074865, PW075881)

Organism: Bos taurus
Category: Metabolite Pathway / Metabolic
Propagated by homology from SMP0021822

Summary:
A triglyceride (TG, triacylglycerol, TAG, or triacylglyceride) is an ester derived from glycerol and three fatty acids. Triglycerides are the main constituents of body fat in humans and other animals, as well as vegetable fat. They are also present in the blood to enable the bidirectional transference of adipose fat and blood glucose from the liver, and are a major component of human skin oils (Wikipedia). De novo biosynthesis of triglycerides is also known as the phosphatidic acid pathway, and it is mainly associated with the liver and adipose tissue. All membrane-localized enzymes are coloured dark green in the image. First, dihydroxyacetone phosphate (or glycerone phosphate) from glycolysis is used by the cytosolic enzyme glycerol-3-phosphate dehydrogenase [NAD(+)] to synthesize sn-glycerol 3-phosphate. Second, the mitochondrial outer membrane enzyme glycerol-3-phosphate acyltransferase esterifies an acyl-group to the sn-1 position of sn-glycerol 3-phosphate to form 1-acyl-sn-glycerol 3-phosphate (lysophosphatidic acid or LPA). The next three steps are localized to the endoplasmic reticulum membrane. The enzyme 1-acyl-sn-glycerol-3-phosphate acyltransferase converts LPA into phosphatidic acid (1,2-diacyl-sn-glycerol 3-phosphate) by esterifying an acyl-group to the sn-2 position of the glycerol backbone. Next, magnesium-dependent phosphatidate phosphatase catalyzes the conversion of phosphatidic acid into diacylglycerol. Last, the enzyme diacylglycerol O-acyltransferase synthesizes triacylglycerol from diacylglycerol and a fatty acyl-CoA.

Reactions:
1. NADH + Dihydroxyacetone phosphate + Hydrogen Ion => NAD + Glycerol 3-phosphate; catalysed by Glycerol-3-phosphate dehydrogenase [NAD(+)], cytoplasmic (GPD1)
2. Glycerol 3-phosphate + cis-Vaccenoyl-CoA => Coenzyme A + LPA(18:1(11Z)/0:0); catalysed by Dihydroxyacetone phosphate acyltransferase (GNPAT)
3. Transport: LPA(18:1(11Z)/0:0) [Mitochondrial Outer Membrane] => LPA(18:1(11Z)/0:0) [Endoplasmic Reticulum Membrane]
4. LPA(18:1(11Z)/0:0) + cis-Vaccenoyl-CoA => Coenzyme A + PA(18:1(11Z)/18:1(11Z)); catalysed by 1-acyl-sn-glycerol-3-phosphate acyltransferase alpha (AGPAT1)
5. Water + PA(18:1(11Z)/18:1(11Z)) => Phosphate + DG(18:1(11Z)/18:1(11Z)/0:0); catalysed by Lipin 1 (LPIN1)
6. Docosadienoyl-CoA + DG(18:1(11Z)/18:1(11Z)/0:0) => Coenzyme A + TG(18:1(11Z)/18:1(11Z)/22:2(13Z,16Z)); catalysed by Diacylglycerol O-acyltransferase 1 (DGAT1)

Linked pathways:
Glycolysis via Dihydroxyacetone phosphate

Proteins:
Glycerol-3-phosphate dehydrogenase [NAD(+)], cytoplasmic (GPD1, Q5EA88); Dihydroxyacetone phosphate acyltransferase (GNPAT, A4IF87); Lipin 1 (LPIN1, E1BPE8); Diacylglycerol O-acyltransferase 1 (DGAT1, Q8MK44); 1-acyl-sn-glycerol-3-phosphate acyltransferase alpha (AGPAT1, Q95JH2)

Metabolites:
Coenzyme A; DG(18:1(11Z)/18:1(11Z)/0:0); Dihydroxyacetone phosphate; Docosadienoyl-CoA; Glycerol 3-phosphate; Hydrogen Ion; LPA(18:1(11Z)/0:0); NAD; NADH; PA(18:1(11Z)/18:1(11Z)); Phosphate; TG(18:1(11Z)/18:1(11Z)/22:2(13Z,16Z)); Water; cis-Vaccenoyl-CoA

References:
PMID 8944226, PMID 16305752, PMID 11860120, PMID 19393038, PMID 11827942, PMID 12077321